One subsystem of KBase model GCF_000063545.1, a genome-scale metabolic model of Orientia tsutsugamushi str. Boryong: 18 reactions.
The model file names no subsystems; reactions are grouped by the subsystem or pathway that their identifiers have in BiGG, VMH, KEGG or MetaCyc, so a group may be only a fragment of its pathway.

reaction | equation | compartment | EC | gene rule | PMID
D-glycero-beta-D-manno-heptose-7-phosphate aldose-ketose-isomerase | Sedoheptulose7-phosphate → D-Glycero-D-manno-heptose7-phosphate | cytosol | 5.3.1.28 | - | -
ATP:D-glycero-beta-D-manno-heptose 7-phosphate 1-phosphotransferase | ATP + D-Glycero-D-manno-heptose7-phosphate → ADP + H+ + D-Glycero-D-manno-heptose1-7-bisphosphate | cytosol | 2.7.1.167 | - | -
D-glycero-beta-D-manno-heptose 1,7-bisphosphate 7-phosphohydrolase | H2O + D-Glycero-D-manno-heptose1-7-bisphosphate → Phosphate + D-Glycero-D-manno-heptose1-phosphate | cytosol | 3.1.3.82 | - | -
ATP:D-glycero-beta-D-manno-heptose 1-phosphate adenylyltransferase | ATP + D-Glycero-D-manno-heptose1-phosphate → PPi + ADP-D-glycero-D-manno-heptose | cytosol | 2.7.7.70 | - | -
ADP-D-glycero-D-manno-heptose 6-epimerase | ADP-D-glycero-D-manno-heptose → ADP-L-glycero-D-manno-heptose | cytosol | 5.1.3.20 | - | -
(R)-3-Hydroxytetradecanoly-[acyl-carrier-protein]:UDP-N-acetyl-glucosamine 3-O-(3-hydroxytetradecanoyl)transferase | UDP-N-acetylglucosamine + H+ + HMA → UDP-3-O-(beta-hydroxymyristoyl)-N-acetylglucosamine + ACP | cytosol | 2.3.1.129 | - | -
UDP-3-O-[(3R)-3-hydroxymyristoyl]-N-acetylglucosamine amidohydrolase | H2O + UDP-3-O-(beta-hydroxymyristoyl)-N-acetylglucosamine → Acetate + UDP-3-O-(beta-hydroxymyristoyl)-D-glucosamine | cytosol | 3.5.1.108 | - | -
(3R)-3-hydroxymyristoyl-[acyl-carrier protein]:UDP-3-O-[(3R)-3-hydroxymyristoyl]-alpha-D-glucosamine N-acetyltransferase | UDP-3-O-(beta-hydroxymyristoyl)-D-glucosamine + HMA → UDP-2,3-bis(3-hydroxytetradecanoyl)glucosamine + ACP | cytosol | 2.3.1.191 | - | -
UDP-2,3-bis[(3R)-3-hydroxymyristoyl]-alpha-D-glucosamine 2,3-bis[(3R)-3-hydroxymyristoyl]-beta-D-glucosaminyl 1-phosphate phosphohydrolase | H2O + UDP-2,3-bis(3-hydroxytetradecanoyl)glucosamine → 2 H+ + UMP + Lipid X | cytosol | 3.6.1.54 | - | -
UDP-2,3-bis(3-hydroxytetradecanoyl)glucosamine:2,3-bis-(3-hydroxytetradecanoyl)-alpha-D-glucosaminyl-1-phosphate 2,3-bis(3-hydroxytetradecanoyl)-glucosaminyltransferase | UDP-2,3-bis(3-hydroxytetradecanoyl)glucosamine + Lipid X → UDP + Lipid A disaccharide | cytosol | 2.4.1.182 | - | -
ATP:2,3,2',3'-tetrakis(3-hydroxytetradecanoyl)-D-glucosaminyl-beta-D-1,6-glucosaminyl-alpha-phosphate 4-O'-phosphotransferase | ATP + Lipid A disaccharide → ADP + H+ + Lipid IV(A) | cytosol | 2.7.1.130 | - | -
CMP-3-deoxy-D-manno-oct-2-ulosonate:lipid IVA 3-deoxy-D-manno-oct-2-ulosonate transferase | CMP-KDO + Lipid IV(A) → CMP + H+ + KDO-lipid IV(A) | cytosol | 2.4.99.12 | - | -
CMP-3-deoxy-D-manno-oct-2-ulosonate:(KDO)-lipid IVA 3-deoxy-D-manno-oct-2-ulosonate transferase | CMP-KDO + KDO-lipid IV(A) → CMP + H+ + kdo2-lipid iva | cytosol | 2.4.99.13 | - | -
Endotoxin Synthesis (lauroyl transferase) | kdo2-lipid iva + Dodecanoyl-ACP → Lauroyl-KDO2-lipid IV(A) + ACP | cytosol | 2.3.1.-, 2.3.1.241 | - | -
Endotoxin Synthesis (myristoyl transferase) | Lauroyl-KDO2-lipid IV(A) + Myristoyl-ACP → kdo2-lipid a + ACP | cytosol | 2.3.1.- | - | -
phosphoenolpyruvate:D-arabinose-5-phosphate C-(1-carboxyvinyl)transferase (phosphate-hydrolysing, 2-carboxy-2-oxoethyl-forming) | H2O + Phosphoenolpyruvate + D-Arabinose5-phosphate → Phosphate + 3-Deoxy-D-manno-octulosonate8-phosphate | cytosol | 2.5.1.55, 4.1.2.16 | - | -
3-Deoxy-D-manno-octulosonate-8-phosphate 8-phosphohydrolase | H2O + 3-Deoxy-D-manno-octulosonate8-phosphate → Phosphate + KDO | cytosol | 3.1.3.45 | - | -
CTP:3-deoxy-D-manno-octulosonate cytidylyltransferase | CTP + KDO → PPi + H+ + CMP-KDO | cytosol | 2.7.7.38 | - | -

Subsystem: Lipopolysaccharide biosynthesis